Sphingolipid metabolism in Saccharomyces cerevisiae S288C
Subsystem of Model Exported from COBRA Toolbox (hongzhonglu/yeast_GEM_multi_omics_analysis), a genome-scale metabolic model of Saccharomyces cerevisiae S288C. It holds 12 reactions and 5 genes.

reaction | equation | compartment | EC | gene rule | PMID
3-dehydrosphinganine reductase | 3-ketosphinganine + H+ + NADPH → NADP(+) + sphinganine | cytoplasm | - | TSC10 | -
ceramide-1 hydroxylase (24C) | ceramide-1 (C24) + H+ + NADPH + oxygen → ceramide-2' (C24) + H2O + NADP(+) | cytoplasm | - | SCS7 | -
ceramide-1 hydroxylase (26C) | ceramide-1 (C26) + H+ + NADPH + oxygen → ceramide-2 (C26) + H2O + NADP(+) | cytoplasm | - | SUR2 | -
ceramide-3 synthase (26C) | ceramide-2 (C26) + H+ + NADPH + oxygen → ceramide-3 (C26) + H2O + NADP(+) | cytoplasm | - | SCS7 | -
ceramide-4 synthase (26C) | ceramide-3 (C26) + H+ + NADPH + oxygen → ceramide-4 (C26) + H2O + NADP(+) | cytoplasm | - | SCS7 | -
ceramide-1 hydroxylase (26C) | ceramide-1 (C26) + H+ + NADPH + oxygen → ceramide-2' (C26) + H2O + NADP(+) | cytoplasm | - | SCS7 | -
ceramide-3 synthase (24C) | ceramide-2 (C24) + H+ + NADPH + oxygen → ceramide-3 (C24) + H2O + NADP(+) | cytoplasm | - | SCS7 | -
ceramide-4 synthase (24C) | ceramide-3 (C24) + H+ + NADPH + oxygen → ceramide-4 (C24) + H2O + NADP(+) | cytoplasm | - | SCS7 | -
Phytosphingosine phosphate lyase | phytosphingosine 1-phosphate → 2-hydroxyhexadecanal + O-phosphoethanolamine | cytoplasm | - | DPL1 | -
sphinganine phosphate lyase | sphinganine 1-phosphate → hexadecanal + O-phosphoethanolamine | cytoplasm | - | DPL1 | -
2-Propyn-1-al:NAD+ oxidoreductase | H2O + NAD + 2-Propynal ⇌ 2 H+ + NADH + Propynoate | cytoplasm | - | HFD1 | -
3alpha,7alpha-Dihydroxy-5beta-cholestan-26-al:NAD+ oxidoreductase | H2O + NAD + 3alpha,7alpha-Dihydroxy-5beta-cholestan-26-al ⇌ 2 H+ + NADH + 3alpha,7alpha-Dihydroxy-5beta-cholestanate | cytoplasm | - | HFD1 | -

Genes: TSC10, SCS7, SUR2, DPL1, HFD1